Others in Pseudomonas stutzeri DSM 4166
Subsystem of AGORA2 Pseudomonas stutzeri DSM 4166, a genome-scale metabolic model of Pseudomonas stutzeri DSM 4166, version 2.01. It holds 3 reactions and 9 genes.
Reactions are grouped by the subsystem they have in other AGORA2 strains.

1. Malonate decarboxylase, EC 4.1.1.89
   Malonate + H+ → Acetate + CO2  (cytoplasm)
   Genes: g.3863.peg.3194 and g.3863.peg.3632 and g.3863.peg.3098 and g.3863.peg.3808 and unknown gene and g.3863.peg.3466 and g.3863.peg.3509

2. NADPH protein-disulfide oxidoreductase
   NADP+ + Protein dithiol ⇌ H+ + NADPH + Protein disulfide  (cytoplasm)
   Genes: g.3863.peg.2173 or g.3863.peg.2133

3. Peptide-methionine thioredoxin-disulfide S-oxidoreductase
   H2O + Peptide-L-methionine + Oxidized thioredoxin ⇌ Peptide-L-methionine (R)-S-oxide + Reduced thioredoxin  (cytoplasm)
   Genes: g.3863.peg.1903

Genes: g.3863.peg.3194, g.3863.peg.3632, g.3863.peg.3098, g.3863.peg.3808, g.3863.peg.3466, g.3863.peg.3509, g.3863.peg.2173, g.3863.peg.2133, g.3863.peg.1903